A KEGG organism pathway
Organism: Mycobacterium tuberculosis variant bovis BCG Tokyo 172 (Prokaryotes > Bacteria > Actinomycetota > Mycobacterium)
Derived from the reference map by orthology, which does not show that the pathway is active here.

## Interactions and regulation (reference wiring, genes placed by orthology)
  Key: -> activation, -| inhibition, => induced expression, =| repressed expression, --- binding, -+- dissociation, ..> indirect effect, -/- lost interaction, ... state change.
  narL =| frdA; frdB; frdC; frdD
  narL => narG/narX; narH; narJ; narI
  Orthophosphate is linked to senX3 (relation type not given)
  senX3 -> regX3 (phosphorylation)
  regX3 => pstS3/pstS2/pstS1; senX3
  Potassium cation -> kdpD
  kdpD -> kdpE (phosphorylation)
  kdpE => kdpA; kdpB; kdpC
  mprB -> mprA (phosphorylation)
  mprA => JTY_1010 [pepD]
  CO is linked to JTY_2041 [dosT] and devS (relation type not given)
  devS -> devR (phosphorylation)
  JTY_2041 [dosT] -> devR (phosphorylation)
  Nitric oxide is linked to JTY_2041 [dosT] and devS (relation type not given)
  Oxygen is linked to prrB (relation type not given)
  prrB -> prrA (phosphorylation)
  trcS -> trcR (phosphorylation)
  mtrB -> mtrA (phosphorylation)
  mtrA => dnaA
  glnD -> glnB

## Genes
  senX3 (JTY_0501): putative two component sensor histidine kinase [K07768; EC 2.7.13.3]
  regX3 (JTY_0502): two component sensory transduction protein [K07776]
  pstS3 (JTY_0950): periplasmic phosphate-binding lipoprotein [K02040]
  pstS2 (JTY_0955): periplasmic phosphate-binding lipoprotein [K02040]
  pstS1 (JTY_0958): periplasmic phosphate-binding lipoprotein [K02040]
  htrA (JTY_1258): putative serine protease [K04771; EC 3.4.21.107]
  kdpD (JTY_1057): putative sensor protein [K07646; EC 2.7.13.3]
  kdpE (JTY_1056): putative transcriptional regulatory protein [K07667]
  kdpA (JTY_1059): potassium-transporting ATPase subunit A [K01546]
  kdpB (JTY_1060): potassium-transporting ATPase subunit B [K01547; EC 7.2.2.6]
  kdpC (JTY_1061): putative potassium-transporting ATPase C chain [K01548]
  JTY_1492: putative unidentified antibiotic-transport integral membrane ABC transporter [K02259; EC 1.17.99.9]
  mprB (JTY_1009): putative two component sensor kinase [K07653; EC 2.7.13.3]
  mprA (JTY_1008): mycobacterial persistence regulator [K07669]
  JTY_1010: putative serine protease [K08372; EC 3.4.21.-]
  mtrB (JTY_3270): two component sensory transduction histidine kinase [K07654; EC 2.7.13.3]
  mtrA (JTY_3271): two component sensory transduction transcriptional regulatory protein [K07670]
  dnaA (JTY_0001): chromosomal replication initiation protein [K02313]
  prrB (JTY_0924): two component sensor histidine kinase [K07655; EC 2.7.13.3]
  prrA (JTY_0925): two component response transcriptional regulatory protein [K07671]
  trcS (JTY_1062): two component sensor histidine kinase [K07656; EC 2.7.13.3]
  trcR (JTY_1063): two component transcriptional regulator [K07672]
  lpqR (JTY_0860): putative lipoprotein [K08641; EC 3.4.13.22]
  citE (JTY_2512): putative citrate (pro-3s)-lyase subunit beta [K01644; EC 4.1.3.34]
  JTY_3095: hypothetical protein [K01644; EC 4.1.3.34]
  mez (JTY_2348): putative [NAD] dependent malate oxidoreductase [K00027; EC 1.1.1.38]
  narL (JTY_0866): putative nitrate/nitrite response transcriptional regulatory protein [K07684]
  narG (JTY_1196): putative respiratory nitrate reductase alpha chain [K00370; EC 1.7.5.1, 1.7.99.-]
  narX (JTY_1750): putative nitrate reductase [K00370; EC 1.7.5.1, 1.7.99.-]
  narH (JTY_1197): putative respiratory nitrate reductase subunit beta [K00371; EC 1.7.5.1, 1.7.99.-]
  narI (JTY_1199): putative respiratory nitrate reductase gamma chain [K00374; EC 1.7.5.1, 1.7.99.-]
  narJ (JTY_1198): putative respiratory nitrate reductase delta chain [K00373]
  frdA (JTY_1578): fumarate reductase flavoprotein subunit [K00244; EC 1.3.5.1]
  frdB (JTY_1579): putative fumarate reductase [K00245; EC 1.3.5.1]
  frdC (JTY_1580): putative fumarate reductase [K00246]
  frdD (JTY_1581): fumarate reductase subunit D [K00247]
  devS (JTY_3150): two component sensor histidine kinase [K07682; EC 2.7.13.3]
  JTY_2041: histidine kinase response regulator [K27105; EC 2.7.13.3]
  devR (JTY_3151): two component transcriptional regulatory protein [K07695]
  JTY_3718: hypothetical protein [K02283; EC 7.4.2.8]
  JTY_3717: putative transmembrane protein [K12510]
  JTY_3716: putative alanine rich membrane protein [K12511]
  glnD (JTY_2934): PII uridylyl-transferase [K00990; EC 2.7.7.59]
  glnB (JTY_2935): putative nitrogen regulatory protein P-II [K04751]
  glnA3 (JTY_1899): putative glutamine synthetase [K01915; EC 6.3.1.2]
  glnA1 (JTY_2231): glutamine synthetase [K01915; EC 6.3.1.2]
  glnA2 (JTY_2233): putative glutamine synthetase [K01915; EC 6.3.1.2]
  glnA4 (JTY_2877): putative glutamine synthetase [K01915; EC 6.3.1.2]
  fadA2 (JTY_0250): acetyl-CoA acyltransferase [K00626; EC 2.3.1.9]
  fadA (JTY_0881): acyl-CoA acetyltransferase [K00626; EC 2.3.1.9]
  JTY_0936: acetyl-CoA acetyltransferase [K00626; EC 2.3.1.9]
  fadA3 (JTY_1105): acetyl-CoA acetyltransferase [K00626; EC 2.3.1.9]
  fadA4 (JTY_1359): acetyl-CoA acetyltransferase [K00626; EC 2.3.1.9]
  JTY_1887: acetyl-CoA acetyltransferase [K00626; EC 2.3.1.9]
  JTY_3588: acetyl-CoA acetyltransferase [K00626; EC 2.3.1.9]
  dctA (JTY_2457): putative C4-dicarboxylate-transport transmembrane protein [K11103]
  JTY_3735: putative transcriptional regulatory protein [K10914]
  cydA (JTY_1636): putative integral membrane cytochrome d ubiquinol oxidase subunit I [K00425; EC 7.1.1.7]
  cydB (JTY_1635): putative integral membrane cytochrome d ubiquinol oxidase subunit II [K00426; EC 7.1.1.7]
  ptpA (JTY_2245): phosphotyrosine protein phosphatase [K25307; EC 3.1.3.48]
  celA1 (JTY_0063): putative cellulase [K01179; EC 3.2.1.4]
  celA2a (JTY_1122): putative cellulase [K01179; EC 3.2.1.4]
  celA2b (JTY_1123): putative cellulase [K01179; EC 3.2.1.4]

Name of this pathway: Two-component system - Mycobacterium tuberculosis variant bovis BCG Tokyo 172
KEGG pathway mbt02020
Class: Environmental Information Processing > Signal transduction
